L-isoleucine biosynthesis II in Pseudomonas putida KT2440
Subsystem of RA8 (SystemsBioinformatics/pub-data), a genome-scale metabolic model of Pseudomonas putida KT2440. It holds 4 reactions and 7 genes.

reaction | equation | compartment | EC | gene rule | PMID
pyruvate:2-oxobutanoate acetaldehydetransferase (decarboxylating);acetohydroxybutanoate synthase;(S)-2-aceto-2-hydroxybutanoate synthase | 2-oxobutanoate + H+ + pyruvate → (S)-2-aceto-2-hydroxybutanoate + CO2 | system | 2.2.1.6 | PP_1394 or PP_3723 or PP_4679 or PP_4680 | -
dihydroxy-acid dehydratase;2,3-dihydroxy-3-methylvalerate hydro-lyase;(R)-2,3-dihydroxy-3-methylpentanoate dehydratase | (R)-2,3-dihydroxy-3-methylpentanoate → (S)-3-methyl-2-oxopentanoate + H2O | system | 4.2.1.9 | PP_5128 | -
(R)-2-methylmalate hydro-lyase (2-methylmaleate-forming) | (R)-citramalate ⇌ citraconate + H2O | system | 4.2.1.35 | PP_1985 or PP_1986 | -
beta-methyl-D-malate hydro-lyase (2-methylmaleate-forming) | citraconate + H2O → (2R,3S)-3-methylmalate | system | - | PP_1985 or PP_1986 | -